A KEGG organism pathway
Organism: Chryseobacterium sp. IHB B 17019 (Prokaryotes > Bacteria > Bacteroidota > Chryseobacterium)
The steps and any description are KEGG's general ones. This genome's genes are matched to them by orthology.

Genes:
ATE47_10080: gliding motility lipoprotein GldJ [K13444; EC 1.8.3.7]
ATE47_01785: hypothetical protein [K24915]
ATE47_06440: glucosylceramidase [K01201; EC 3.2.1.45]
ATE47_06455: glycosyl hydrolase [K01201; EC 3.2.1.45]
ATE47_06240: alpha-L-fucosidase [K01206; EC 3.2.1.51]
ATE47_09555: alpha-L-fucosidase [K01206; EC 3.2.1.51]
ATE47_04580: beta-N-acetylhexosaminidase [K12373; EC 3.2.1.52]
ATE47_04595: beta-mannosidase [K01192; EC 3.2.1.25]
ATE47_04585: glycosylasparaginase [K01444; EC 3.5.1.26]

Name of this pathway: Lysosome - Chryseobacterium sp. IHB B 17019
KEGG pathway cih04142
Class: Cellular Processes > Transport and catabolism
